Dermacoccus_nishinomiyaensis (opencobra/cobratoolbox): genome-scale metabolic model of Dermacoccus nishinomiyaensis
File Dermacoccus_nishinomiyaensis.mat in the GitHub repository opencobra/cobratoolbox.

The model has 1338 reactions, 1185 metabolites and 739 genes. Metabolites by compartment: cytosol 1046, extracellular space 139.

Subsystems (reactions, genes):
- Transport, extracellular: 152, 78
- Exchange/demand reaction: 147, 105
- Fatty acid synthesis: 137, 26
- Glycerophospholipid metabolism: 129, 18
- Nucleotide interconversion: 51, 33
- Valine, leucine, and isoleucine metabolism: 38, 36
- Cell wall biosynthesis: 34, 23
- Vitamin B12 metabolism: 29, 19
- Glycolysis/gluconeogenesis: 29, 44
- Lipopolysaccharide biosynthesis: 29, 3
- Arginine and proline metabolism: 26, 26
- Folate metabolism: 24, 15
- Citric acid cycle: 22, 17
- Methionine and cysteine metabolism: 22, 20
- Pentose phosphate pathway: 22, 18
- Histidine metabolism: 20, 25
- Glycine, serine, alanine, and threonine metabolism: 19, 30
- Reactions with no subsystem: 19, 35
- Peptide metabolism: 18, 8
- Terpenoid backbone biosynthesis: 18, 9
- Pyruvate metabolism: 15, 22
- NAD metabolism: 14, 9
- Vitamin B2 metabolism: 13, 10
- Lysine metabolism: 12, 10
- CoA synthesis: 12, 10
- Pyrimidine catabolism: 12, 7
- Propanoate metabolism: 11, 23
- Purine catabolism: 11, 8
- Tryptophan metabolism: 11, 12
- Purine synthesis: 11, 13
- Starch and sucrose metabolism: 11, 8
- Pyrimidine synthesis: 11, 16
- Phenylalanine metabolism: 11, 12
- Fructose and mannose metabolism: 11, 11
- Vitamin B6 metabolism: 10, 8
- Aminosugar metabolism: 10, 15
- Heme synthesis: 10, 10
- Ubiquinone and other terpenoid-quinone biosynthesis: 10, 6
- Glyoxylate and dicarboxylate metabolism: 10, 14
- Tyrosine metabolism: 9, 16
- Glutamate metabolism: 9, 13
- Fatty acid oxidation: 9, 8
- Thiamine metabolism: 8, 10
- Alanine and aspartate metabolism: 8, 10
- Pentose and glucuronate interconversions: 7, 7
- Urea cycle: 7, 6
- Butanoate metabolism: 6, 10
- Sulfur metabolism: 6, 11
- Unassigned: 6, 9
- beta-Alanine metabolism: 5, 8
- Biotin metabolism: 5, 6
- Galactose metabolism: 5, 5
- Nucleotide salvage pathway: 4, 4
- Cholesterol metabolism: 4, 5
- Inositol phosphate metabolism: 4, 3
- Oxidative phosphorylation: 3, 4
- Ascorbate and aldarate metabolism: 3, 3
- Miscellaneous: 3, 2
- Selenoamino acid metabolism: 3, 3
- ROS detoxification: 3, 4
- Glutathione metabolism: 2, 9
- Nucleotide sugar metabolism: 2, 3
- tRNA Charging: 2, 2
- Tetrahydrobiopterin metabolism: 2, 2
- Squalene and cholesterol synthesis: 2, 2
- Nitrogen metabolism: 2, 3
- Bile acid synthesis: 2, 7
- Aminobenzoate degradation: 1, 1
- Biosynthesis of siderophore group nonribosomal peptides: 1, 1
- Vitamin A metabolism: 1, 6
- Carbon fixation in photosynthetic organisms: 1, 1
- Others: 1, 1
- CoA catabolism: 1, 1

Biomass reaction biomass503: 0.0030965 10-Formyltetrahydrofolate + 0.0030965 2-Demethylmenaquinone 8 + 0.0030965 5-Methyltetrahydrofolate + 0.0030965 acyl carrier protein + 0.025011 Peptidoglycan polymer (n subunits) + 0.0030965 Adenosylcobalamin + 0.42793 L-alanine + 0.0030965 S-Adenosyl-L-methionine + 0.2467 L-argininium(1+) + 0.20083 L-asparagine + 0.20083 L-aspartate(1-) + 40.1102 ATP + 0.0030965 calcium(2+) + 0.0030965 Chloride + 0.010648 cardiolipin (tetraoctadecanoyl, n-C18:0) + 0.010648 cardiolipin (14-methyl-hexadecanoyl, anteiso-C17) + 0.010648 cardiolipin (15-methyl-hexadecanoyl, iso-C17) + 0.0030965 Coenzyme A + 0.0030965 Co2+ + 0.025011 core oligosaccharide lipid A + 0.084104 CTP + 0.0030965 Cu2+ + 0.076146 L-cysteine + 0.0099165 dATP + 0.022119 dCTP + 0.022119 dGTP + DNA replication + 0.0099165 dTTP + 0.0030965 Flavin adenine dinucleotide oxidized + 0.0030965 Fe2+ + 0.0030965 Fe3+ + 0.21909 L-glutamine + 0.21909 L-glutamate(1-) + 0.50987 Glycine + 0.0030965 Reduced glutathione + 0.13541 GTP + 35.5403 Water + 0.079264 L-histidine + 0.2418 L-isoleucine + 0.0030965 potassium + 0.37539 L-leucine + 0.28544 L-lysinium(1+) + 0.1278 L-methionine + 0.0030965 magnesium + 0.0030965 Mn2+ + 0.0030965 Menaquinone 8 + 0.0030965 Nicotinamide adenine dinucleotide + 0.0030965 Nicotinamide adenine dinucleotide phosphate + 0.010648 phosphatidylethanolamine (dioctadecanoyl, n-C18:0) + 0.010648 Phosphatidylethanolamine (14-methyl-hexadecanoyl, anteiso-C17) + 0.010648 Phosphatidylethanolamine (15-methyl-hexadecanoyl, iso-C17) + 0.010648 Phosphatidylglycerol (dioctadecanoyl, n-C18:0) + 0.010648 Phosphatidylglycerol (14-methyl-hexadecanoyl, anteiso-C17) + 0.010648 Phosphatidylglycerol (15-methyl-hexadecanoyl, iso-C17) + 0.15452 L-phenylalanine + 0.0030965 Protoheme + 0.18435 L-proline + Protein biosynthesis + 0.0030965 Putrescine + 0.0030965 Pyridoxal 5-phosphate + 0.0030965 Ubiquinone-8 + 0.0030965 Riboflavin + RNA transcription + 0.17946 L-serine + 0.0030965 Siroheme + 0.0030965 sulfate + 0.0030965 Spermidine + 0.0030965 5,6,7,8-Tetrahydrofolate + 0.0030965 Thiamine diphosphate + 0.21107 L-threonine + 0.047202 L-tryptophan + 0.12068 L-tyrosine + 0.025011 Undecaprenyl diphosphate + 0.090832 UTP + 0.35223 L-valine + 0.0030965 Zinc => 0.025011 Peptidoglycan polymer (n-1 subunits) + 40 ADP + 0.0030965 apoprotein + Produced biomass + 0.0030965 Cobinamide + 0.0030965 5,6-Dimethylbenzimidazole + 40 proton + 39.9969 hydrogenphosphate + 0.48459 Diphosphate